# Cardiolipin Biosynthesis CL(22:5(4Z,7Z,10Z,13Z,16Z)/20:4(5Z,8Z,11Z,14Z)/18:4(6Z,9Z,12Z,15Z)/14:0) (SMP0336816)

Organism: Mus musculus
Category: Metabolite Pathway / Metabolic

## Description
Cardiolipin (CL) is an important component of the inner mitochondrial membrane where it constitutes about 20% of the total lipid composition. It is essential for the optimal function of numerous enzymes that are involved in mitochondrial energy metabolism (Wikipedia). Cardiolipin biosynthesis occurs mainly in the mitochondria, but there also exists an alternative synthesis route for CDP-diacylglycerol that takes place in the endoplasmic reticulum. This second route may supplement this pathway. All membrane-localized enzymes are coloured dark green in the image. First, dihydroxyacetone phosphate (or glycerone phosphate) from glycolysis is used by the cytosolic enzyme glycerol-3-phosphate dehydrogenase [NAD(+)] to synthesize sn-glycerol 3-phosphate. Second, the mitochondrial outer membrane enzyme glycerol-3-phosphate acyltransferase esterifies an acyl-group to the sn-1 position of sn-glycerol 3-phosphate to form 1-acyl-sn-glycerol 3-phosphate (lysophosphatidic acid or LPA). Third, the enzyme 1-acyl-sn-glycerol-3-phosphate acyltransferase converts LPA into phosphatidic acid (PA or 1,2-diacyl-sn-glycerol 3-phosphate) by esterifying an acyl-group to the sn-2 position of the glycerol backbone. PA is then transferred to the inner mitochondrial membrane to continue cardiolipin synthesis. Fourth, magnesium-dependent phosphatidate cytidylyltransferase catalyzes the conversion of PA into CDP-diacylglycerol. Fifth, CDP-diacylglycerol--glycerol-3-phosphate 3-phosphatidyltransferase synthesizes phosphatidylglycerophosphate (PGP). Sixth, phosphatidylglycerophosphatase and protein-tyrosine phosphatase dephosphorylates PGP to form phosphatidylglycerol (PG). Last, cardiolipin synthase catalyzes the synthesis of cardiolipin by transferring a phosphatidyl group from a second CDP-diacylglycerol to PG. It requires a divalent metal cation cofactor.

## References
PMID 3027100, PMID 3755721, PMID 3015943, PMID 1721057, PMID 16682971, PMID 16141072